AGORA2 Helicobacter pylori N6: Urea cycle
Organism: Helicobacter pylori N6
5 reactions and 7 genes.
Reactions are grouped by the subsystem they have in other AGORA2 strains.

- L-arginine + H2O -> Ornithine + Urea in the cytoplasm. Arginase (EC 3.5.3.1), encoded by HPN6_RS05285 or WP_000604432.1.
- L-arginine + Glycine <-> guanidinoacetic acid + Ornithine in the cytoplasm. Glycine Amidinotransferase, Cytosolic (EC 2.1.4.1), encoded by HPN6_RS03345 or WP_001155042.1.
- H+ + Ornithine -> CO2 + Putrescine in the cytoplasm. Ornithine Decarboxylase (EC 4.1.1.17), encoded by HPN6_RS07415 or WP_000483649.1.
- S-Adenosylmethioninamine + Putrescine -> 5-Methylthioadenosine + H+ + Spermidine in the cytoplasm. Spermidine Synthase (EC 2.5.1.16), encoded by HPN6_RS00985.
- L-Glutamate 5-semialdehyde -> 1-Pyrroline-5-carboxylate + H2O + H+ in the cytoplasm. L-Glutamate 5-Semialdehyde Dehydratase (Spontaneous), no gene assigned.

Genes: HPN6_RS05285, WP_000604432.1, HPN6_RS03345, WP_001155042.1, HPN6_RS07415, WP_000483649.1, HPN6_RS00985